Streptococcus_criceti_MAG_02_testmultiplegenomes (TheMEMOLab/SalmonMicrobialGenomeAtlas_SMGA): Glyoxylate and dicarboxylate metabolism
Organism: Streptococcus criceti
3 reactions and 2 genes.

reaction | equation | compartment | EC | gene rule | PMID
FDH: Formate Dehydrogenase | Formate + NAD+ -> CO2 + NADH | cytosol | 1.2.1.2 | Streptococcus_criceti_MAG_02__testmultiplegenomes.RAST.CDS.3401 | -
TRSAR: tartronate semialdehyde reductase irreversible | 2-Hydroxy-3-oxopropanoate + H+ + NADH -> D-glycerate + NAD+ | cytosol | - | Streptococcus_criceti_MAG_02__testmultiplegenomes.RAST.CDS.2925 | -
TRSARry: tartronate semialdehyde reductase, NADP | 2-Hydroxy-3-oxopropanoate + H+ + NADPH <-> D-glycerate + NADP+ | cytosol | - | Streptococcus_criceti_MAG_02__testmultiplegenomes.RAST.CDS.2925 | -